GCA_000011065.1 (dienerlab/2026_strain_course): acetylene degradation
Organism: an organism or community that the file does not name
23 reactions and 6 genes.

- ATP + Acetate <=> ADP + Acetylphosphate in the cytosol. ATP:acetate phosphotransferase (EC 2.7.2.1), encoded by AE015928_1_3786 or AE015928_1_722.
- Phosphate + Acetyl-CoA <=> CoA + Acetylphosphate in the cytosol. acetyl-CoA:phosphate acetyltransferase (EC 2.3.1.8), encoded by AE015928_1_3785.
- NAD + Ethanol <=> H+ + NADH + Acetaldehyde in the cytosol. Ethanol:NAD+ oxidoreductase (EC 1.1.1.1), encoded by AE015928_1_3869.
- NAD + CoA + Acetaldehyde <=> H+ + NADH + Acetyl-CoA in the cytosol. acetaldehyde:NAD+ oxidoreductase (CoA-acetylating) (EC 1.2.1.10), no gene assigned.
- NAD + Glycerol <=> H+ + NADH + D-Glyceraldehyde in the cytosol. Glycerol:NAD+ oxidoreductase (EC 1.1.1.21), encoded by AE015928_1_1419 or AE015928_1_2733 or AE015928_1_3869.
- NAD + CoA + Butanal <=> H+ + NADH + Butyryl-CoA in the cytosol. butanal:NAD+ oxidoreductase (CoA-acylating) (EC 1.2.1.10), no gene assigned.
- ATP + Propionate <=> ADP + Propionyl phosphate in the cytosol. ATP:propanoate phosphotransferase (EC 2.7.2.15, 2.7.2.1), encoded by AE015928_1_3786 or AE015928_1_722.
- NAD + Retinol <=> H+ + NADH + Retinal in the cytosol. Retinol:NAD+ oxidoreductase (EC 1.1.1.1), encoded by AE015928_1_3869.
- NADH + Mevaldate => NAD + Mevalonic acid in the cytosol. (R)-Mevalonate:NAD+ oxidoreductase (EC 1.1.1.1), encoded by AE015928_1_3869.
- H+ + NADH + Propanal <=> NAD + Optal in the cytosol. Propane-1,3-diol:NAD+ 1-oxidoreductase (EC 1.1.1.1), encoded by AE015928_1_3869.
- NAD + 2-phenylethanol <=> H+ + NADH + alpha-Tolualdehyde in the cytosol. Phenylethylalcohol:NAD+ oxidoreductase (EC 1.1.1.1), encoded by AE015928_1_3869.
- NAD + Tyrosol <=> H+ + NADH + 4-Hydroxyphenylacetaldehyde in the cytosol. 4-Hydroxyphenylethanol:NAD+ oxidoreductase (EC 1.1.1.1), encoded by AE015928_1_3869.
- NAD + 5beta-Cholestane-3alpha,7alpha,26-triol <=> H+ + NADH + 3alpha,7alpha-Dihydroxy-5beta-cholestan-26-al in the cytosol. rxn03282 (EC 1.1.1.1), encoded by AE015928_1_3869.
- NAD + 3,4-Dihydroxyphenylethyleneglycol <=> H+ + NADH + 3,4-Dihydroxymandelaldehyde in the cytosol. 3,4-Dihydroxyphenylethyleneglycol:NAD+ oxidoreductase (EC 1.1.1.1), encoded by AE015928_1_3869.
- NAD + Isoamyl alcohol <=> H+ + NADH + 3-Methylbutanal in the cytosol. 3-Methylbutanol:NAD(P) oxidoreductase (EC 1.1.1.1), encoded by AE015928_1_3869.
- NAD + 1-Naphthalenemethanol <=> H+ + NADH + 1-Naphthaldehyde in the cytosol. 1-hydroxymethylnaphthalene:NAD+ oxidoreductase (EC 1.1.1.1), encoded by AE015928_1_3869.
- NAD + (2-Naphthyl)methanol <=> H+ + NADH + 2-Naphthaldehyde in the cytosol. (2-naphthyl)methanol:NAD+ oxidoreductase (EC 1.1.1.1), encoded by AE015928_1_3869.
- H+ + NADH + Chloral hydrate => H2O + NAD + Trichloroethanol in the cytosol. Trichloroethanol:NAD+ oxidoreductase (EC 1.1.1.1), encoded by AE015928_1_3869.
- H+ + NADH + Aldophosphamide <=> NAD + Alcophosphamide in the cytosol. alcophosphamide:NAD+ oxidoreductase (EC 1.1.1.1), encoded by AE015928_1_3869.
- NAD + 2-Phenyl-1,3-propanediol monocarbamate <=> H+ + NADH + 3-Carbamoyl-2-phenylpropionaldehyde in the cytosol. 2-phenyl-1,3-propanediol monocarbamate:NAD+ oxidoreductase (EC 1.1.1.1), encoded by AE015928_1_3869.
- NAD + 4-Hydroxy-5-phenyltetrahydro-1,3-oxazin-2-one <=> H+ + NADH + 5-Phenyl-1,3-oxazinane-2,4-dione in the cytosol. 4-hydroxy-5-phenyltetrahydro-1,3-oxazin-2-one:NAD+ oxidoreductase (EC 1.1.1.1), encoded by AE015928_1_3869.
- NAD + trans-3-Chloro-2-propene-1-ol <=> H+ + NADH + 3-Chloroallyl aldehyde in the cytosol. trans-3-Chloro-2-propene-1-ol:NAD+ oxidoreductase (EC 1.1.1.1), encoded by AE015928_1_3869.
- NAD + cis-3-Chloro-2-propene-1-ol <=> H+ + NADH + cis-3-Chloroallyl aldehyde in the cytosol. cis-3-Chloro-2-propene-1-ol:NAD+ oxidoreductase (EC 1.1.1.1), encoded by AE015928_1_3869.